One subsystem of DP (cumbof/muODE), a genome-scale metabolic model of an organism or community that the file does not name: 4 reactions and 2 genes.

1. GTP 7,8-8,9-dihydrolase (diphosphate-forming), EC 3.5.4.25
   3 H2O + GTP -> PPi + 3 H+ + Formate + 2,5-Diamino-6-(5'-phosphoribosylamino)-4-pyrimidineone  (cytosol)
   Genes: DS996359_1_540
   KEGG R00425; MetaNetX MNXR100455

2. 2,5-Diamino-6-hydroxy-4-(5-phosphoribosylamino)-pyrimidine 2-aminohydrolase, EC 3.5.4.26
   H2O + H+ + 2,5-Diamino-6-(5'-phosphoribosylamino)-4-pyrimidineone -> NH3 + 5-Amino-6--5-phosphoribosylaminouracil  (cytosol)
   Genes: DS996351_1_156
   KEGG R03459; MetaNetX MNXR97435

3. 5-amino-6-(5-phosphoribitylamino)uracil:NADP+ 1'-oxidoreductase, EC 1.1.1.193
   NADP + 5-Amino-6--5-phosphoribitylaminouracil <-> H+ + NADPH + 5-Amino-6--5-phosphoribosylaminouracil  (cytosol)
   Genes: DS996351_1_156
   KEGG R03458; MetaNetX MNXR95898

4. 2,5-diamino-6-ribitylamino-4(3H)-pyrimidinone 5'-phosphate deaminase, EC 3.5.4.26
   H2O + H+ + 2,5-diamino-6-ribitylamino-4(3H)-pyrimidinone 5'-phosphate -> NH3 + 5-Amino-6--5-phosphoribitylaminouracil  (cytosol)
   Genes: DS996351_1_156
   KEGG R09377; MetaNetX MNXR112805

Subsystem: toxoflavin biosynthesis